Ochrobactrum_A_rhizosphaerae_MAG_01__testmultiplegenomes.RAST.fbamodel (TheMEMOLab/SalmonMicrobialGenomeAtlas_SMGA): Folate biosynthesis
Organism: an organism or community that the file does not name
13 reactions and 12 genes.
The model file names no subsystems; reactions are grouped by the subsystem or pathway that their identifiers have in BiGG, VMH, KEGG or MetaCyc, so a group may be only a fragment of its pathway.

1. chorismate:L-glutamine aminotransferase, EC 2.6.1.85
   L-Glutamine + Chorismate ⇌ L-Glutamate + ADC  (cytosol_0)
   Genes: Ochrobactrum_A_rhizosphaerae_MAG_01__testmultiplegenomes.RAST.CDS.3477

2. 7,8-dihydropteroate:L-glutamate ligase (ADP-forming), EC 6.3.2.12, 6.3.2.17
   ATP + L-Glutamate + Dihydropteroate → ADP + Phosphate + H+ + Dihydrofolate  (cytosol_0)
   Genes: Ochrobactrum_A_rhizosphaerae_MAG_01__testmultiplegenomes.RAST.CDS.900 and Ochrobactrum_A_rhizosphaerae_MAG_01__testmultiplegenomes.RAST.CDS.900

3. 4-amino-4-deoxychorismate pyruvate-lyase, EC 4.1.3.38
   ADC → Pyruvate + H+ + ABEE  (cytosol_0)
   Genes: Ochrobactrum_A_rhizosphaerae_MAG_01__testmultiplegenomes.RAST.CDS.3478

4. 2 amino 4 hydroxy 6 hydroxymethyl 7 8 dihydropteridine diphosphate 4 aminobenzoate 2 amino 4 hydroxydihydropteridine 6 methenyltransferase, EC 2.5.1.15
   ABEE + 2-Amino-4-hydroxy-6-hydroxymethyl-7-8-dihydropteridinediphosphate → PPi + H+ + Dihydropteroate  (cytosol_0)
   Genes: Ochrobactrum_A_rhizosphaerae_MAG_01__testmultiplegenomes.RAST.CDS.2633 or Ochrobactrum_A_rhizosphaerae_MAG_01__testmultiplegenomes.RAST.CDS.2631

5. 2 amino 4 hydroxy 6 hydroxymethyl 7 8 dihydropteridine 4 aminobenzoate 2 amino 4 hydroxydihydropteridine 6 methenyltransferase, EC 2.5.1.15
   ABEE + 6-hydroxymethyl dihydropterin ⇌ H2O + Dihydropteroate  (cytosol_0)
   Genes: Ochrobactrum_A_rhizosphaerae_MAG_01__testmultiplegenomes.RAST.CDS.2633 or Ochrobactrum_A_rhizosphaerae_MAG_01__testmultiplegenomes.RAST.CDS.2631

6. GTP 8 9 hydrolase, EC 3.5.4.16
   H2O + GTP → Formamidopyrimidine nucleoside triphosphate  (cytosol_0)
   Genes: Ochrobactrum_A_rhizosphaerae_MAG_01__testmultiplegenomes.RAST.CDS.2601 or Ochrobactrum_A_rhizosphaerae_MAG_01__testmultiplegenomes.RAST.CDS.63

7. formamidopyrimidine nucleoside triphosphate amidohydrolase, EC 3.5.4.16
   H2O + Formamidopyrimidine nucleoside triphosphate ⇌ Formate + H+ + 2,5-Diaminopyrimidine nucleoside triphosphate  (cytosol_0)
   Genes: Ochrobactrum_A_rhizosphaerae_MAG_01__testmultiplegenomes.RAST.CDS.63 or Ochrobactrum_A_rhizosphaerae_MAG_01__testmultiplegenomes.RAST.CDS.2601

8. 2 5 Diaminopyrimidine nucleoside triphosphate mutase, EC 3.5.4.16
   2,5-Diaminopyrimidine nucleoside triphosphate ⇌ 2,5-Diamino-6-(5'-triphosphoryl-3',4'-trihydroxy-2'-oxopentyl)- amino-4-oxopyrimidine  (cytosol_0)
   Genes: (Ochrobactrum_A_rhizosphaerae_MAG_01__testmultiplegenomes.RAST.CDS.2601 or Ochrobactrum_A_rhizosphaerae_MAG_01__testmultiplegenomes.RAST.CDS.63) or Ochrobactrum_A_rhizosphaerae_MAG_01__testmultiplegenomes.RAST.CDS.3666

9. 2 Amino 4 hydroxy 6 erythro 1 2 3 trihydroxypropyl dihydropteridine triphosphate hydrolase, EC 3.5.4.16
   2,5-Diamino-6-(5'-triphosphoryl-3',4'-trihydroxy-2'-oxopentyl)- amino-4-oxopyrimidine → H2O + 7,8-Dihydroneopterin 3'-triphosphate  (cytosol_0)
   Genes: Ochrobactrum_A_rhizosphaerae_MAG_01__testmultiplegenomes.RAST.CDS.63 or Ochrobactrum_A_rhizosphaerae_MAG_01__testmultiplegenomes.RAST.CDS.2601

10. Dihydroneopterin triphosphate pyrophosphatase, EC 3.6.1.-, 3.6.1.67
   H2O + 7,8-Dihydroneopterin 3'-triphosphate → PPi + 2 H+ + Dihydroneopterin phosphate  (cytosol_0)
   Genes: Ochrobactrum_A_rhizosphaerae_MAG_01__testmultiplegenomes.RAST.CDS.300

11. 2 Amino 4 hydroxy 6 erythro 1 2 3 trihydroxypropyl dihydropteridine triphosphate phosphohydrolase alkaline optimum, EC 3.1.3.1
   3 H2O + 7,8-Dihydroneopterin 3'-triphosphate → 3 Phosphate + 3 H+ + Dihydroneopterin  (cytosol_0)
   Genes: Ochrobactrum_A_rhizosphaerae_MAG_01__testmultiplegenomes.RAST.CDS.196 or Ochrobactrum_A_rhizosphaerae_MAG_01__testmultiplegenomes.RAST.CDS.1826

12. 2 amino 4 hydroxy 6 D erythro 1 2 3 trihydroxypropyl 7 8 dihydropteridine glycolaldehyde lyase, EC 4.1.2.25
   Dihydroneopterin ⇌ Glycolaldehyde + 6-hydroxymethyl dihydropterin  (cytosol_0)
   Genes: Ochrobactrum_A_rhizosphaerae_MAG_01__testmultiplegenomes.RAST.CDS.2632

13. ATP 2 amino 4 hydroxy 6 hydroxymethyl 7 8 dihydropteridine 6 pyrophosphotransferase, EC 2.7.6.3
   ATP + 6-hydroxymethyl dihydropterin → AMP + H+ + 2-Amino-4-hydroxy-6-hydroxymethyl-7-8-dihydropteridinediphosphate  (cytosol_0)
   Genes: Ochrobactrum_A_rhizosphaerae_MAG_01__testmultiplegenomes.RAST.CDS.2631

Genes: Ochrobactrum_A_rhizosphaerae_MAG_01__testmultiplegenomes.RAST.CDS.2633, Ochrobactrum_A_rhizosphaerae_MAG_01__testmultiplegenomes.RAST.CDS.2631, Ochrobactrum_A_rhizosphaerae_MAG_01__testmultiplegenomes.RAST.CDS.2632, Ochrobactrum_A_rhizosphaerae_MAG_01__testmultiplegenomes.RAST.CDS.300, Ochrobactrum_A_rhizosphaerae_MAG_01__testmultiplegenomes.RAST.CDS.63, Ochrobactrum_A_rhizosphaerae_MAG_01__testmultiplegenomes.RAST.CDS.2601, Ochrobactrum_A_rhizosphaerae_MAG_01__testmultiplegenomes.RAST.CDS.3666, Ochrobactrum_A_rhizosphaerae_MAG_01__testmultiplegenomes.RAST.CDS.196, Ochrobactrum_A_rhizosphaerae_MAG_01__testmultiplegenomes.RAST.CDS.1826, Ochrobactrum_A_rhizosphaerae_MAG_01__testmultiplegenomes.RAST.CDS.3478, Ochrobactrum_A_rhizosphaerae_MAG_01__testmultiplegenomes.RAST.CDS.3477, Ochrobactrum_A_rhizosphaerae_MAG_01__testmultiplegenomes.RAST.CDS.900